One subsystem of Path2Models BMID000000141093, a genome-scale metabolic model of Amycolatopsis mediterranei (strain U-32): 14 reactions and 52 genes.
The model assigns no subsystems; reactions are grouped by the KEGG pathway of their KEGG reaction, so a group may be only a fragment of its pathway. Arrows are two-way because the pipeline did not curate directions.

1. ATP:(R)-glycerate 3-phosphotransferase, EC 2.7.1.31
   H(+) + 3-phospho-D-glycerate + ADP <-> D-glycerate + ATP  (intracellular)
   Genes: AMED_1849 or AMED_4589 or MetaCyc_GCZN_1856_MONOMER or MetaCyc_GCZN_4562_MONOMER

2. D-Glyceraldehyde:NAD+ oxidoreductase, EC 1.2.1.3
   H2O + D-glyceraldehyde + NAD(+) <-> 2 H(+) + NADH(2-) + D-glycerate  (intracellular)
   Genes: AMED_0881 or AMED_3833 or MetaCyc_GCZN_787_MONOMER or MetaCyc_GCZN_888_MONOMER or MetaCyc_GCZN_889_MONOMER or MetaCyc_GCZN_1199_MONOMER or MetaCyc_GCZN_3815_MONOMER or MetaCyc_GCZN_5922_MONOMER or MetaCyc_GCZN_6509_MONOMER or MetaCyc_GCZN_8979_MONOMER

3. glycerol:NAD+ 2-oxidoreductase, EC 1.1.1.1, 1.1.1.14, 1.1.1.287, 1.1.1.6, 1.1.99.22
   H(+) + NADH(2-) + glycerone <-> NAD(+) + alditol  (intracellular)

4. ATP:glycerol 3-phosphotransferase, EC 2.7.1.30
   H(+) + sn-glycerol 3-phosphate(2-) + ADP <-> ATP + alditol  (intracellular)
   Genes: AMED_0925 or AMED_4411 or AMED_4414 or MetaCyc_GCZN_933_MONOMER or MetaCyc_GCZN_4385_MONOMER or MetaCyc_GCZN_4388_MONOMER

5. sn-glycerol-3-phosphate phosphohydrolase, EC 3.1.3.21
   H2O + sn-glycerol 3-phosphate(2-) <-> alditol + phosphate  (intracellular)
   Genes: AMED_0925 or AMED_4411 or AMED_4414

6. 1-acylglycerol acylhydrolase, EC 3.1.1.23, 3.1.1.79
   H2O + a monoacylglycerol <-> H(+) + fatty acid anion + alditol  (intracellular)

7. triacylglycerol acylhydrolase, EC 3.1.1.3, 3.1.1.34, 3.1.1.79
   H2O + a triacylglycerol <-> H(+) + 1,2-diacyl-sn-glycerol + fatty acid anion  (intracellular)
   Genes: MetaCyc_GCZN_3666_MONOMER

8. ATP:1,2-diacylglycerol 3-phosphotransferase, EC 2.7.1.107
   H(+) + a 1,2-diacylglycerol-3-phosphate + ADP <-> ATP + 1,2-diacyl-sn-glycerol  (intracellular)
   Genes: MetaCyc_GCZN_4849_MONOMER or MetaCyc_GCZN_5329_MONOMER or MetaCyc_GCZN_7902_MONOMER

9. 1,2-diacyl-sn-glycerol 3-phosphate phosphohydrolase, EC 3.1.3.4, 3.1.3.81
   1,2-diacyl-sn-glycerol + phosphate <-> a 1,2-diacylglycerol-3-phosphate + H2O  (intracellular)
   Genes: MetaCyc_GCZN_226_MONOMER

10. acyl-CoA:1-acyl-sn-glycerol-3-phosphate 2-O-acyltransferase, EC 2.3.1.51
   a 1,2-diacylglycerol-3-phosphate + CoA <-> 1-acyl-sn-glycerol 3-phosphate + acyl-CoA  (intracellular)
   Genes: AMED_1049 or AMED_2457 or AMED_5998 or MetaCyc_GCZN_1055_MONOMER or MetaCyc_GCZN_1662_MONOMER or MetaCyc_GCZN_1738_MONOMER or MetaCyc_GCZN_2454_MONOMER or MetaCyc_GCZN_5949_MONOMER or MetaCyc_GCZN_6240_MONOMER

11. acyl-CoA:sn-glycerol-3-phosphate 1-O-acyltransferase, EC 2.3.1.15
   CoA + 1-acyl-sn-glycerol 3-phosphate <-> acyl-CoA + sn-glycerol 3-phosphate(2-)  (intracellular)

12. UDP-6-sulfo-6-deoxyglucose sulfohydrolase, EC 3.13.1.1
   H2O + UDP-alpha-D-6-sulfoquinovose <-> UDP-D-glucose(2-) + HSO(3)(-)  (intracellular)
   Genes: AMED_4980 or MetaCyc_GCZN_4949_MONOMER

13. ATP:glycerone phosphotransferase, EC 2.7.1.29
   H(+) + ADP + glycerone phosphate <-> ATP + glycerone  (intracellular)
   Genes: AMED_7747 or AMED_7748 or MetaCyc_GCZN_1760_MONOMER or MetaCyc_GCZN_7681_MONOMER or MetaCyc_GCZN_7682_MONOMER

14. Digalactosyl-diacylglycerol galactohydrolase, EC 3.2.1.22
   3-[alpha-D-galactosyl-(1->6)-beta-D-galactosyl]-1,2-diacyl-sn-glycerol + H2O <-> D-galactopyranose + 1,2-diacyl-3-beta-D-galactosyl-sn-glycerol  (intracellular)
   Genes: AMED_0853 or AMED_1747 or AMED_1851 or AMED_1923 or AMED_3645 or AMED_3750 or AMED_3913 or AMED_5042 or AMED_6804 or AMED_7386 or AMED_8989

Subsystem: Glycerolipid metabolism